# Folate biosynthesis - Bacillus sp. BH072
KEGG pathway bacb00790
Organism: Bacillus sp. BH072 (Prokaryotes > Bacteria > Bacilli > Bacillus)
Projected from a reference pathway through KEGG orthologs, so not all of it need apply to this organism.
Class: Metabolism > Metabolism of cofactors and vitamins

## Tetrahydrofolate biosynthesis, GTP => THF (module M00126, complete in this genome)
Step 1: GTP => Formamidopyrimidine nucleoside triphosphate. GTP + H2O <=> Formamidopyrimidine nucleoside triphosphate (R00428, EC 3.5.4.16). Catalysed by GTP cyclohydrolase IA: OY17_13750.
Step 2: Formamidopyrimidine nucleoside triphosphate => 2,5-Diaminopyrimidine nucleoside triphosphate. Formamidopyrimidine nucleoside triphosphate + H2O <=> 2,5-Diaminopyrimidine nucleoside triphosphate + Formate (R05046, EC 3.5.4.16). Catalysed by GTP cyclohydrolase IA: OY17_13750.
Step 3: 2,5-Diaminopyrimidine nucleoside triphosphate <=> 2,5-Diamino-6-(5'-triphosphoryl-3',4'-trihydroxy-2'-oxopentyl)-amino-4-oxopyrimidine (R05048, EC 3.5.4.16). Catalysed by GTP cyclohydrolase IA: OY17_13750.
Step 4: 2,5-Diamino-6-(5'-triphosphoryl-3',4'-trihydroxy-2'-oxopentyl)-amino-4-oxopyrimidine => 7,8-Dihydroneopterin 3'-triphosphate. 7,8-Dihydroneopterin 3'-triphosphate + H2O <=> 2,5-Diamino-6-(5'-triphosphoryl-3',4'-trihydroxy-2'-oxopentyl)-amino-4-oxopyrimidine (R04639, EC 3.5.4.16). Catalysed by GTP cyclohydrolase IA: OY17_13750.
Step 5: 7,8-Dihydroneopterin 3'-triphosphate => Dihydroneopterin phosphate. Reaction R04638. No gene is listed for this step.
Step 6: Dihydroneopterin phosphate => 7,8-Dihydroneopterin. Reaction R04621. No gene is listed for this step.
  Alternative to steps 5-6: 7,8-Dihydroneopterin 3'-triphosphate => 7,8-Dihydroneopterin. 7,8-Dihydroneopterin 3'-triphosphate + 3 H2O <=> 7,8-Dihydroneopterin + 3 Orthophosphate (R04620, EC 3.1.3.1). Catalysed by alkaline phosphatase: OY17_07515; alkaline phosphatase D: OY17_04130.
Step 7: 7,8-Dihydroneopterin => 6-(Hydroxymethyl)-7,8-dihydropterin. 7,8-Dihydroneopterin <=> Glycolaldehyde + 6-(Hydroxymethyl)-7,8-dihydropterin (R03504, EC 4.1.2.25). Catalysed by 7,8-dihydroneopterin aldolase/epimerase/oxygenase: OY17_03195.
Step 8: 6-(Hydroxymethyl)-7,8-dihydropterin => 6-Hydroxymethyl-7,8-dihydropterin diphosphate. ATP + 6-(Hydroxymethyl)-7,8-dihydropterin <=> AMP + 6-Hydroxymethyl-7,8-dihydropterin diphosphate (R03503, EC 2.7.6.3). Catalysed by 2-amino-4-hydroxy-6-hydroxymethyldihydropteridine diphosphokinase: OY17_03200.
Step 9: From the product of step 7: 6-(Hydroxymethyl)-7,8-dihydropterin => Dihydropteroate. 6-(Hydroxymethyl)-7,8-dihydropterin + 4-Aminobenzoate <=> Dihydropteroate + H2O (R03066, EC 2.5.1.15). Catalysed by dihydropteroate synthase: OY17_03190.
Step 10: From the product of step 8: 6-Hydroxymethyl-7,8-dihydropterin diphosphate => Dihydropteroate. 6-Hydroxymethyl-7,8-dihydropterin diphosphate + 4-Aminobenzoate <=> Diphosphate + Dihydropteroate (R03067, EC 2.5.1.15). Catalysed by dihydropteroate synthase: OY17_03190.
Step 11: Dihydropteroate => Dihydrofolate. ATP + Dihydropteroate + L-Glutamate <=> ADP + Orthophosphate + Dihydrofolate (R02237, EC 6.3.2.12, 6.3.2.17). Catalysed by dihydrofolate synthase / folylpolyglutamate synthase: OY17_15845.
Step 12: Dihydrofolate <=> Tetrahydrofolate. Tetrahydrofolate + NAD+ <=> Dihydrofolate + NADH + H+ (R00936, EC 1.5.1.3). Catalysed by dihydrofolate reductase: OY17_13015. Alternatively: Tetrahydrofolate + NADP+ <=> Dihydrofolate + NADPH + H+ (R00939, EC 1.5.1.3). Catalysed by dihydrofolate reductase: OY17_13015.

## PreQ1 biosynthesis, GTP => 7-Aminomethyl-7-deazaguanine (module M00988, complete in this genome)
Step 1: GTP => Formamidopyrimidine nucleoside triphosphate. Reaction R00428 (OY17_13750), as in step 1 of module M00126.
Step 2: Formamidopyrimidine nucleoside triphosphate => 2,5-Diaminopyrimidine nucleoside triphosphate. Reaction R05046 (OY17_13750), as in step 2 of module M00126.
Step 3: 2,5-Diaminopyrimidine nucleoside triphosphate => 2,5-Diamino-6-(5'-triphosphoryl-3',4'-trihydroxy-2'-oxopentyl)-amino-4-oxopyrimidine. Reaction R05048 (OY17_13750), as in step 3 of module M00126.
Step 4: 2,5-Diamino-6-(5'-triphosphoryl-3',4'-trihydroxy-2'-oxopentyl)-amino-4-oxopyrimidine => 7,8-Dihydroneopterin 3'-triphosphate. Reaction R04639 (OY17_13750), as in step 4 of module M00126.
Step 5: 7,8-Dihydroneopterin 3'-triphosphate => 6-Carboxy-5,6,7,8-tetrahydropterin. 7,8-Dihydroneopterin 3'-triphosphate + H2O <=> 6-Carboxy-5,6,7,8-tetrahydropterin + Acetaldehyde + Triphosphate (R09959, EC 4.1.2.50). Catalysed by 6-pyruvoyltetrahydropterin/6-carboxytetrahydropterin synthase: OY17_09850.
Step 6: 6-Carboxy-5,6,7,8-tetrahydropterin => 7-Carboxy-7-carbaguanine. 6-Carboxy-5,6,7,8-tetrahydropterin <=> 7-Carboxy-7-carbaguanine + Ammonia (R10002, EC 4.3.99.3). Catalysed by 7-carboxy-7-deazaguanine synthase: OY17_09855.
Step 7: 7-Carboxy-7-carbaguanine => 7-Cyano-7-carbaguanine. 2 ATP + Ammonia + 7-Carboxy-7-carbaguanine <=> 2 AMP + 2 Diphosphate + 7-Cyano-7-carbaguanine (R09978, EC 6.3.4.20). Catalysed by 7-cyano-7-deazaguanine synthase: OY17_09845.
Step 8: 7-Cyano-7-carbaguanine => 7-Aminomethyl-7-carbaguanine. 7-Aminomethyl-7-carbaguanine + 2 NADP+ <=> 7-Cyano-7-carbaguanine + 2 NADPH + 2 H+ (R07605, EC 1.7.1.13). Catalysed by 7-cyano-7-deazaguanine reductase: OY17_09860.

## Molybdenum cofactor biosynthesis, GTP => molybdenum cofactor (module M00880, complete in this genome)
Step 1: GTP => (8S)-3',8-Cyclo-7,8-dihydroguanosine 5'-triphosphate. GTP + S-Adenosyl-L-methionine + Reduced acceptor <=> (8S)-3',8-Cyclo-7,8-dihydroguanosine 5'-triphosphate + 5'-Deoxyadenosine + L-Methionine + Acceptor (R09394, EC 4.1.99.22). Catalysed by GTP 3',8-cyclase: OY17_00610.
Step 2: (8S)-3',8-Cyclo-7,8-dihydroguanosine 5'-triphosphate => Precursor Z. (8S)-3',8-Cyclo-7,8-dihydroguanosine 5'-triphosphate + H2O <=> Precursor Z + Diphosphate (R11372, EC 4.6.1.17). Catalysed by cyclic pyranopterin monophosphate synthase: OY17_05830.
Step 3: Precursor Z => Molybdopterin. Precursor Z + 2 Thiocarboxy-[sulfur-carrier protein] <=> Molybdopterin + 2 Sulfur-carrier protein (R09395, EC 2.8.1.12). Catalysed by molybdopterin synthase catalytic subunit: OY17_10125.
Step 4: Molybdopterin => Adenylated molybdopterin. ATP + Molybdopterin <=> Diphosphate + Adenylated molybdopterin (R09726, EC 2.7.7.75). Catalysed by molybdopterin adenylyltransferase: OY17_16515.
Step 5: Adenylated molybdopterin => Molybdoenzyme molybdenum cofactor. Adenylated molybdopterin + Molybdate <=> Molybdoenzyme molybdenum cofactor + AMP + H2O (R09735, EC 2.10.1.1). Catalysed by molybdopterin molybdotransferase: OY17_10115.

## Further reactions
  GTP => 2,5-Diamino-6-(5-phospho-D-ribosylamino)pyrimidin-4(3H)-one. GTP + 4 H2O <=> Formate + 2,5-Diamino-6-(5-phospho-D-ribosylamino)pyrimidin-4(3H)-one + 2 Orthophosphate (R00425, EC 3.5.4.25). Catalysed by 3,4-dihydroxy 2-butanone 4-phosphate synthase / GTP cyclohydrolase II: OY17_13970.
  7,8-Dihydroneopterin 3'-triphosphate => 6-Pyruvoyltetrahydropterin. 7,8-Dihydroneopterin 3'-triphosphate <=> 6-Pyruvoyltetrahydropterin + Triphosphate (R04286, EC 4.2.3.12). Catalysed by 6-pyruvoyltetrahydropterin/6-carboxytetrahydropterin synthase: OY17_09850.
  7,8-Dihydroneopterin => 7,8-Dihydroxanthopterin. 7,8-Dihydroneopterin + Oxygen <=> 7,8-Dihydroxanthopterin + Formate + Glycolaldehyde (R11037, EC 1.13.11.81). Catalysed by 7,8-dihydroneopterin aldolase/epimerase/oxygenase: OY17_03195.
  7,8-Dihydroneopterin <=> 7,8-Dihydromonapterin (R11073, EC 5.1.99.8). Catalysed by 7,8-dihydroneopterin aldolase/epimerase/oxygenase: OY17_03195.
  Dihydrofolate <=> Folate. Dihydrofolate + NAD+ <=> Folate + NADH + H+ (R02235, EC 1.5.1.3). Catalysed by dihydrofolate reductase: OY17_13015.
  Folate => Tetrahydrofolate. Tetrahydrofolate + 2 NAD+ <=> Folate + 2 NADH + 2 H+ (R00937, EC 1.5.1.3). Catalysed by dihydrofolate reductase: OY17_13015.
  Tetrahydrofolate <=> THF-L-glutamate. ATP + Tetrahydrofolate + L-Glutamate <=> ADP + Orthophosphate + THF-L-glutamate (R00942, EC 6.3.2.17). Catalysed by dihydrofolate synthase / folylpolyglutamate synthase: OY17_15845.
  Folate => Tetrahydrofolate. Tetrahydrofolate + 2 NADP+ <=> Folate + 2 NADPH + 2 H+ (R00940, EC 1.5.1.3). Catalysed by dihydrofolate reductase: OY17_13015.
  Dihydrofolate <=> Folate. Dihydrofolate + NADP+ <=> Folate + NADPH + H+ (R02236, EC 1.5.1.3). Catalysed by dihydrofolate reductase: OY17_13015.
  7,8-Dihydrobiopterin => Tetrahydrobiopterin. Tetrahydrobiopterin + NADP+ <=> 7,8-Dihydrobiopterin + NADPH + H+ (R11765, EC 1.5.1.3). Catalysed by dihydrofolate reductase: OY17_13015.
  Molybdoenzyme molybdenum cofactor => Guanylyl molybdenum cofactor. Molybdoenzyme molybdenum cofactor + GTP <=> Guanylyl molybdenum cofactor + Diphosphate (R11581, EC 2.7.7.77). Catalysed by molybdenum cofactor guanylyltransferase: OY17_10105.
  Molybdoenzyme molybdenum cofactor => Cytidylyl molybdenum cofactor. Molybdoenzyme molybdenum cofactor + CTP <=> Cytidylyl molybdenum cofactor + Diphosphate (R11582, EC 2.7.7.76). Catalysed by molybdenum cofactor cytidylyltransferase: OY17_02195.
  4-Amino-4-deoxychorismate => 4-Aminobenzoate. 4-Amino-4-deoxychorismate <=> 4-Aminobenzoate + Pyruvate (R05553, EC 4.1.3.38). Catalysed by 4-amino-4-deoxychorismate lyase: OY17_03185.
  Chorismate => 4-Amino-4-deoxychorismate. Chorismate + 2 L-Glutamine + H2O <=> 4-Amino-4-deoxychorismate + 2 L-Glutamate + Ammonia (R12939, EC 2.6.1.123). Catalysed by 4-amino-4-deoxychorismate synthase (2-amino-4-deoxychorismate-forming) component II: OY17_03180; 4-amino-4-deoxychorismate synthase (2-amino-4-deoxychorismate-forming) component I: OY17_03175.
  THF-polyglutamate <=> THF-polyglutamate. ATP + THF-polyglutamate(n) + L-Glutamate <=> ADP + Orthophosphate + THF-polyglutamate(n+1) (R04241, EC 6.3.2.17). Catalysed by dihydrofolate synthase / folylpolyglutamate synthase: OY17_15845.

## Modules complete in this genome
  Tetrahydrofolate biosynthesis, GTP => THF (M00126)
  Molybdenum cofactor biosynthesis, GTP => molybdenum cofactor (M00880)
  PreQ1 biosynthesis, GTP => 7-Aminomethyl-7-deazaguanine (M00988)
